Sulfur cycle - Candidatus Haliotispira prima
KEGG pathway hpri01320
Organism: Candidatus Haliotispira prima (Prokaryotes > Bacteria > Spirochaetota > Haliotispira)
Projected from a reference pathway through KEGG orthologs, so not all of it need apply to this organism.
Only part of this genome's gene assignments is listed here.
Class: Pathway map

[Reactions]
- Sulfate => Adenylyl sulfate. ATP + Sulfate <=> Diphosphate + Adenylyl sulfate (R00529, EC 2.7.7.4). Catalysed by sulfate adenylyltransferase subunit 2: cysD (P0082_06135).
- 3'-Phosphoadenylyl sulfate => Sulfite. Thioredoxin + 3'-Phosphoadenylyl sulfate <=> Thioredoxin disulfide + Sulfite + Adenosine 3',5'-bisphosphate (R02021, EC 1.8.4.8). Catalysed by phosphoadenosine phosphosulfate reductase: P0082_06360.
- Hydrogen sulfide => L-Cysteine. O-Acetyl-L-serine + Hydrogen sulfide <=> L-Cysteine + Acetate (R00897, EC 2.5.1.47). Catalysed by cysteine synthase: cysK (P0082_06150).

[Modules complete in this genome]
- Cysteine biosynthesis, serine => cysteine (M00021)
